One subsystem of 1196167.3 (emmamglass/PATHGENN), a genome-scale metabolic model of Listeria monocytogenes serotype 1/2a str. 10-4754: 15 reactions and 14 genes.
The model file names no subsystems; reactions are grouped by the subsystem or pathway that their identifiers have in BiGG, VMH, KEGG or MetaCyc, so a group may be only a fragment of its pathway.
Identifiers like rum:CK1_06990 are KEGG genes, often of other species, which seem to stand in for this genome's matching genes.

reaction | equation | compartment | EC | gene rule | PMID
5-Formyltetrahydrofolate Cyclo-Ligase | 5-Formyltetrahydrofolate + ATP => 5-10-Methenyltetrahydrofolate + ADP + Phosphate | cytosol | 6.3.3.2 | rum:CK1_06990 or lki:LKI_09915 or lmo:lmo1336 | -
Methenyltetrahydrofolate Cyclohydrolase | 10-Formyltetrahydrofolate + H+ <=> H2O + 5-10-Methenyltetrahydrofolate | cytosol | 3.5.4.9 | lmo:lmo1360 or pbk:Back11_04660 | -
Methylenetetrahydrofolate Dehydrogenase (Nadp+) | NADPH + 5-10-Methenyltetrahydrofolate <=> 5-10-Methylenetetrahydrofolate + NADP | cytosol | 1.5.1.5 | lmo:lmo1360 or pbk:Back11_04660 | -
5-Methyltetrahydrofolate:Nad+ Oxidoreductase | NADH + H+ + 5-10-Methylenetetrahydrofolate <=> NAD + 5-Methyltetrahydrofolate | cytosol | 1.5.1.20 | bbar:RHAL1_02630 | -
5,10-methylenetetrahydrofolate reductase (FADH)-(NADP) | NADPH + H+ + 5-10-Methylenetetrahydrofolate <=> NADP + 5-Methyltetrahydrofolate | cytosol | 1.5.1.20 | bbar:RHAL1_02630 | -
N2-Formyl-N1-(5-phospho-D-ribosyl)glycinamide formyltransferase | 2 H+ + Tetrahydrofolate + N-Formyl-GAR <=> H2O + 5-10-Methenyltetrahydrofolate + GAR | cytosol | 2.1.2.2 | lmo:lmo1766 | -
RXN-6321 | H+ + 5-Formyltetrahydrofolate => H2O + 5-10-Methenyltetrahydrofolate | cytosol | 2.1.2.10 | lmh:LMHCC_1223 | -
5,6,7,8-Tetrahydrofolate:Nadp+ Oxidoreductase | Folate + 2 NADPH + 2 H+ <=> Tetrahydrofolate + 2 NADP | cytosol | 1.5.1.3 | lmo:lmo1873 or tpt:Tpet_1150 | -
5,6,7,8-tetrahydrofolate:NADP+ oxidoreductase | NADP + Tetrahydrofolate <=> NADPH + H+ + Dihydrofolate | cytosol | 1.5.1.3 | lmo:lmo1873 or tpt:Tpet_1150 | -
Dihydrofolate:NAD+ oxidoreductase | Dihydrofolate + NAD <=> NADH + H+ + Folate | cytosol | 1.5.1.3 | lmo:lmo1873 or tpt:Tpet_1150 | -
5,6,7,8-Tetrahydrofolate:NAD+ oxidoreductase | 2 NAD + Tetrahydrofolate <=> 2 NADH + 2 H+ + Folate | cytosol | 1.5.1.3 | lmo:lmo1873 or tpt:Tpet_1150 | -
Dihydrofolate:NADP+ oxidoreductase | NADP + Dihydrofolate <=> NADPH + H+ + Folate | cytosol | 1.5.1.3 | lmo:lmo1873 or tpt:Tpet_1150 | -
5,6,7,8-Tetrahydrofolate:NAD+ oxidoreductase | NADH + H+ + Dihydrofolate <=> NAD + Tetrahydrofolate | cytosol | 1.5.1.3 | lmo:lmo1873 or tpt:Tpet_1150 | -
Formate--Tetrahydrofolate Ligase | ATP + Formate + Tetrahydrofolate <=> ADP + Phosphate + 10-Formyltetrahydrofolate | cytosol | 6.3.4.3 | asac:ATHSA_0965 or lmn:LM5578_2078 | -
10-Formyltetrahydrofolate:L-methionyl-tRNA N-formyltransferase | L-Methionyl-tRNA + 10-Formyltetrahydrofolate <=> N-Formylmethionyl-tRNA + H+ + Tetrahydrofolate | cytosol | 2.1.2.9 | eat:EAT1b_2867 or lmn:LM5578_2025 | -

Subsystem: One carbon pool by folate